One subsystem of SRR9222132.asm1 (Gibbons-Lab/2021_microbiome_course_data), a genome-scale metabolic model of an organism or community that the file does not name: 11 reactions and 10 genes.
The model file names no subsystems; reactions are grouped by the subsystem or pathway that their identifiers have in BiGG, VMH, KEGG or MetaCyc, so a group may be only a fragment of its pathway.

reaction | equation | compartment | EC | gene rule | PMID
6-phospho-beta-galactosidase | H2O + Lactose-6-phosphate ⇌ D-Galactose 6-phosphate + Beta-D-Glucose | cytosol | - | k141_35_143 | -
ATP D-glucose 6-phosphotransferase | ATP + Beta-D-Glucose → ADP + Beta D glucose 6 phosphate + H+ | cytosol | - | k141_74_108 | -
Arbutin 6-phosphate glucohydrolase | Arbutin 6-phosphate + H2O → Beta D glucose 6 phosphate + Hydroquinone | cytosol | - | k141_104_38 | -
Acetolactate decarboxylase | (S)-2-Acetolactate + H+ → R Acetoin + CO2 | cytosol | 4.1.1.5 | k141_35_29 | -
N-acetyl-D-mannosamine kinase | N-Acetyl-D-mannosamine + ATP → N-Acetyl-D-mannosamine 6-phosphate + ADP + H+ | cytosol | - | k141_74_162 | -
Catechol oxygen 2 3-oxidoreductasedecyclizing | Catechol + O2 → 2-Hydroxymuconate semialdehyde | cytosol | - | k141_70_58 | -
Hexokinase (D-glucose:ATP) | ATP + D-Glucose → ADP + D-Glucose 6-phosphate + H+ | cytosol | - | k141_74_108 | -
Myo-inositol 3-phosphatase | H2O + 1D-myo-Inositol 3-phosphate → Myo-Inositol + Phosphate | cytosol | - | k141_35_99 | -
NAD synthase (nh3) | ATP + Deamino-NAD+ + Ammonium → AMP + NAD+ + Diphosphate + H+ | cytosol | - | k141_72_120 | -
Phosphoglycolate phosphatase | 2-Phosphoglycolate + H2O → Glycolate + Phosphate | cytosol | - | k141_74_57 | -
Tagatose-6-phosphate kinase | ATP + D-Tagatose 6-phosphate → ADP + D-Tagatose 1,6-biphosphate + H+ | cytosol | - | k141_114_25 | -

Subsystem: Carbohydrate Metabolism